# Tyrosine metabolism - Burkholderia pseudomallei 1106a
KEGG pathway bpl00350
Organism: Burkholderia pseudomallei 1106a (Prokaryotes > Bacteria > Betaproteobacteria > Burkholderia)
Derived from the reference map by orthology, which does not show that the pathway is active here.
Only part of this genome's gene assignments is listed here.
Class: Metabolism > Amino acid metabolism

[Tyrosine degradation, tyrosine => homogentisate (module M00044, complete in this genome)]
(1) L-Tyrosine <=> 3-(4-Hydroxyphenyl)pyruvate. L-Tyrosine + 2-Oxoglutarate <=> 3-(4-Hydroxyphenyl)pyruvate + L-Glutamate (R00734, EC 2.6.1.57, 2.6.1.9). Catalysed by histidinol-phosphate aminotransferase: BURPS1106A_2013; aromatic-amino-acid transaminase: aspC (BURPS1106A_A0506), tyrB (BURPS1106A_A1111), tyrB (BURPS1106A_A2971).
(2) 3-(4-Hydroxyphenyl)pyruvate => Homogentisate. 3-(4-Hydroxyphenyl)pyruvate + Oxygen <=> Homogentisate + CO2 (R02521, EC 1.13.11.27). Catalysed by 4-hydroxyphenylpyruvate dioxygenase: hppD (BURPS1106A_3845).
(3) Homogentisate => 4-Maleylacetoacetate. Homogentisate + Oxygen <=> 4-Maleylacetoacetate (R02519, EC 1.13.11.5). Catalysed by homogentisate 1,2-dioxygenase: hmgA (BURPS1106A_3213).
(4) 4-Maleylacetoacetate <=> 4-Fumarylacetoacetate (R03181, EC 5.2.1.2). Catalysed by maleylacetoacetate isomerase: maiA (BURPS1106A_0575).
(5) 4-Fumarylacetoacetate => Acetoacetate + Fumarate. Acetoacetate + Fumarate <=> 4-Fumarylacetoacetate + H2O (R01364, EC 3.7.1.2). Catalysed by fumarylacetoacetase: fahA (BURPS1106A_3212); fumarylacetoacetate (FAA) hydrolase: BURPS1106A_0438.

[Homoprotocatechuate degradation, homoprotocatechuate => 2-oxohept-3-enedioate (module M00533, partly present)]
(1) 3,4-Dihydroxyphenylacetate <=> 2-Hydroxy-5-carboxymethylmuconate semialdehyde. 3,4-Dihydroxyphenylacetate + Oxygen <=> 2-Hydroxy-5-carboxymethylmuconate semialdehyde (R03303, EC 1.13.11.15). Catalysed by 3,4-dihydroxyphenylacetate 2,3-dioxygenase: hpaD (BURPS1106A_A0941).
(2) 2-Hydroxy-5-carboxymethylmuconate semialdehyde <=> 5-Carboxymethyl-2-hydroxymuconate. 2-Hydroxy-5-carboxymethylmuconate semialdehyde + NAD+ + H2O <=> 5-Carboxymethyl-2-hydroxymuconate + NADH + H+ (R04418, EC 1.2.1.60). Catalysed by 5-carboxymethyl-2-hydroxymuconic-semialdehyde dehydrogenase: hpaE (BURPS1106A_A0940).
(3) 5-Carboxymethyl-2-hydroxymuconate <=> 5-Carboxy-2-oxohept-3-enedioate (R04379, EC 5.3.3.10). Catalysed by 5-carboxymethyl-2-hydroxymuconate isomerase: hpaF (BURPS1106A_A0942).
(4) 5-Carboxy-2-oxohept-3-enedioate => 2-Hydroxyhepta-2,4-dienedioate. Reaction R04380.
(5) 2-Hydroxyhepta-2,4-dienedioate <=> 2-Oxohept-3-enedioate. Reaction R04134.

[Further reactions]
  3,4-Dihydroxyphenylacetaldehyde => 3,4-Dihydroxyphenylacetate. 3,4-Dihydroxyphenylacetaldehyde + NAD+ + H2O <=> 3,4-Dihydroxyphenylacetate + NADH + H+ (R03300, EC 1.2.1.39). Catalysed by phenylacetaldehyde dehydrogenase: feaB (BURPS1106A_0057).
  4-Hydroxyphenylacetaldehyde <=> 4-Hydroxyphenylacetate. 4-Hydroxyphenylacetaldehyde + NAD+ + H2O <=> 4-Hydroxyphenylacetate + NADH + H+ (R02695, EC 1.2.1.39). Catalysed by phenylacetaldehyde dehydrogenase: feaB.
  2-Hydroxyhepta-2,4-dienedioate => 2,4-Dihydroxyhept-2-enedioate. 2-Hydroxyhepta-2,4-dienedioate + H2O <=> 2,4-Dihydroxyhept-2-enedioate (R06897, EC 4.2.1.-). Catalysed by 2-oxo-hept-3-ene-1,7-dioate hydratase: hpaH (BURPS1106A_A0943).
  2,4-Dihydroxyhept-2-enedioate => Succinate semialdehyde. Succinate semialdehyde + Pyruvate <=> 2,4-Dihydroxyhept-2-enedioate (R01647, EC 4.1.2.52). Catalysed by 4-hydroxy-2-oxoheptanedioate aldolase: hpaI (BURPS1106A_A0945).
  Succinate semialdehyde => Succinate. Succinate semialdehyde + NAD+ + H2O <=> Succinate + NADH + H+ (R00713, EC 1.2.1.16). Catalysed by succinate-semialdehyde dehydrogenase / glutarate-semialdehyde dehydrogenase: BURPS1106A_A0394.
  Succinate semialdehyde => Succinate. Succinate semialdehyde + NADP+ + H2O <=> Succinate + NADPH + H+ (R00714, EC 1.2.1.16, 1.2.1.79). Catalysed by succinate-semialdehyde dehydrogenase / glutarate-semialdehyde dehydrogenase: BURPS1106A_A0394.
  2-Oxohept-3-enedioate => 2,4-Dihydroxyhept-2-enedioate. 2-Oxohept-3-enedioate + H2O <=> 2,4-Dihydroxyhept-2-enedioate (R04132, EC 4.2.1.-). Catalysed by 2-oxo-hept-3-ene-1,7-dioate hydratase: hpaH.
  3,4-Dihydroxyphenylethyleneglycol <=> 3,4-Dihydroxymandelaldehyde. 3,4-Dihydroxyphenylethyleneglycol + NAD+ <=> 3,4-Dihydroxymandelaldehyde + NADH + H+ (R04880, EC 1.1.1.1). Catalysed by alcohol dehydrogenase, propanol-preferring: BURPS1106A_A2642.

[Modules complete in this genome]
  Tyrosine degradation, tyrosine => homogentisate (M00044)
